AGORA2 Shigella flexneri 4343 70: Ascorbate and aldarate metabolism
Organism: Shigella flexneri 4343 70
3 reactions and 2 genes.

1. L-ascorbate 6-phosphate lactonase, EC 3.1.1.-
   L-ascorbate-6-phosphate + Water -> 3-keto-L-gulonate-6-phosphate + proton  (cytosol)
   Genes: SF434370_RS00455

2. glucarate dehydratase, EC 4.2.1.40
   D-glucarate(2-) -> 5-Dehydro-4-deoxy-D-glucarate + Water  (cytosol)
   Genes: SF434370_RS07045

3. D-glucarate hydro-lyase, EC 4.2.1.40
   D-glucarate(2-) -> 2-Dehydro-3-deoxy-D-glucarate + Water  (cytosol)
   Genes: SF434370_RS07045